Model Exported from COBRA Toolbox (emilpaulitz/PCM): SLIME pseudo reaction (part 2 of 2)
Organism: an organism or community that the file does not name
210 reactions.

reaction | equation | compartment | EC | gene rule | PMID
SLIMEr_1286: SLIME reaction | [GL0301] TG(16:1(7Z)/16:1(7Z)/16:1(7Z)) [plastoglobuli] -> 3 FA 16:1(7Z) chain [chloroplast] + TG backbone [chloroplast] | several | - | - | -
SLIMEr_1287: SLIME reaction | [GL0301] TG(16:0/16:0/16:3(7Z,10Z,13Z)) [plastoglobuli] -> 2 FA 16:0 chain [chloroplast] + FA 16:3(7Z,10Z,13Z) chain [chloroplast] + TG backbone [chloroplast] | several | - | - | -
SLIMEr_1288: SLIME reaction | [GL0301] TG(16:2(7Z,10Z)/16:2(7Z,10Z)/16:0) [plastoglobuli] -> FA 16:0 chain [chloroplast] + 2 FA 16:2(7Z,10Z) chain [chloroplast] + TG backbone [chloroplast] | several | - | - | -
SLIMEr_1289: SLIME reaction | [GL0301] TG(16:1(7Z)_16:1(7Z)_16:2(7Z,10Z)) [plastoglobuli] -> 2 FA 16:1(7Z) chain [chloroplast] + FA 16:2(7Z,10Z) chain [chloroplast] + TG backbone [chloroplast] | several | - | - | -
SLIMEr_1290: SLIME reaction | [GL0301] TG(16:1(7Z)/16:0/16:3(7Z,10Z,13Z)) [plastoglobuli] -> FA 16:0 chain [chloroplast] + FA 16:1(7Z) chain [chloroplast] + FA 16:3(7Z,10Z,13Z) chain [chloroplast] + TG backbone [chloroplast] | several | - | - | -
SLIMEr_1291: SLIME reaction | [GL0301] TG(16:2(7Z,10Z)/16:3(7Z,10Z,13Z)/16:0) [plastoglobuli] -> FA 16:0 chain [chloroplast] + FA 16:2(7Z,10Z) chain [chloroplast] + FA 16:3(7Z,10Z,13Z) chain [chloroplast] + TG backbone [chloroplast] | several | - | - | -
SLIMEr_1292: SLIME reaction | [GL0301] TG(16:1(7Z)_16:2(7Z,10Z)_16:2(7Z,10Z)) [plastoglobuli] -> FA 16:1(7Z) chain [chloroplast] + 2 FA 16:2(7Z,10Z) chain [chloroplast] + TG backbone [chloroplast] | several | - | - | -
SLIMEr_1293: SLIME reaction | [GL0301] TG(16:1(7Z)/16:1(7Z)/16:3(7Z,10Z,13Z)) [plastoglobuli] -> 2 FA 16:1(7Z) chain [chloroplast] + FA 16:3(7Z,10Z,13Z) chain [chloroplast] + TG backbone [chloroplast] | several | - | - | -
SLIMEr_1294: SLIME reaction | [GL0301] TG(16:1(7Z)_16:2(7Z,10Z)_16:3(7Z,10Z,13Z)) [plastoglobuli] -> FA 16:1(7Z) chain [chloroplast] + FA 16:2(7Z,10Z) chain [chloroplast] + FA 16:3(7Z,10Z,13Z) chain [chloroplast] + TG backbone [chloroplast] | several | - | - | -
SLIMEr_1295: SLIME reaction | [GL0301] TG(16:2(7Z,10Z)/16:2(7Z,10Z)/16:2(7Z,10Z)) [plastoglobuli] -> 3 FA 16:2(7Z,10Z) chain [chloroplast] + TG backbone [chloroplast] | several | - | - | -
SLIMEr_1296: SLIME reaction | [GL0301] TG(16:2(7Z,10Z)_16:2(7Z,10Z)_16:3(7Z,10Z,13Z)) [plastoglobuli] -> 2 FA 16:2(7Z,10Z) chain [chloroplast] + FA 16:3(7Z,10Z,13Z) chain [chloroplast] + TG backbone [chloroplast] | several | - | - | -
SLIMEr_1297: SLIME reaction | [GL0301] TG(16:2(7Z,10Z)/16:3(7Z,10Z,13Z)/16:3(7Z,10Z,13Z)) [plastoglobuli] -> FA 16:2(7Z,10Z) chain [chloroplast] + 2 FA 16:3(7Z,10Z,13Z) chain [chloroplast] + TG backbone [chloroplast] | several | - | - | -
SLIMEr_1299: SLIME reaction | [GL0301] TG(16:0/16:0/18:0) [plastoglobuli] -> 2 FA 16:0 chain [chloroplast] + FA 18:0 chain [chloroplast] + TG backbone [chloroplast] | several | - | - | -
SLIMEr_1301: SLIME reaction | [GL0301] TG(16:0_16:0_18:1(9Z)) [plastoglobuli] -> 2 FA 16:0 chain [chloroplast] + FA 18:1(9Z) chain [chloroplast] + TG backbone [chloroplast] | several | - | - | -
SLIMEr_1302: SLIME reaction | [GL0301] TG(16:1(7Z)/16:0/18:0) [plastoglobuli] -> FA 16:0 chain [chloroplast] + FA 16:1(7Z) chain [chloroplast] + FA 18:0 chain [chloroplast] + TG backbone [chloroplast] | several | - | - | -
SLIMEr_1304: SLIME reaction | [GL0301] TG(16:0_16:1(7Z)_18:1(9Z)) [plastoglobuli] -> FA 16:0 chain [chloroplast] + FA 16:1(7Z) chain [chloroplast] + FA 18:1(9Z) chain [chloroplast] + TG backbone [chloroplast] | several | - | - | -
SLIMEr_1305: SLIME reaction | [GL0301] TG(16:1(7Z)/16:1(7Z)/18:0) [plastoglobuli] -> 2 FA 16:1(7Z) chain [chloroplast] + FA 18:0 chain [chloroplast] + TG backbone [chloroplast] | several | - | - | -
SLIMEr_1306: SLIME reaction | [GL0301] TG(16:0/16:0/18:2(9Z,12Z)) [plastoglobuli] -> 2 FA 16:0 chain [chloroplast] + FA 18:2(9Z,12Z) chain [chloroplast] + TG backbone [chloroplast] | several | - | - | -
SLIMEr_1308: SLIME reaction | [GL0301] TG(16:0_16:0_18:3(9Z,12Z,15Z)) [plastoglobuli] -> 2 FA 16:0 chain [chloroplast] + FA 18:3(9Z,12Z,15Z) chain [chloroplast] + TG backbone [chloroplast] | several | - | - | -
SLIMEr_1309: SLIME reaction | [GL0301] TG(16:0_16:2(7Z,10Z)_18:1(9Z)) [plastoglobuli] -> FA 16:0 chain [chloroplast] + FA 16:2(7Z,10Z) chain [chloroplast] + FA 18:1(9Z) chain [chloroplast] + TG backbone [chloroplast] | several | - | - | -
SLIMEr_1310: SLIME reaction | [GL0301] TG(16:0_16:1(7Z)_18:2(9Z,12Z)) [plastoglobuli] -> FA 16:0 chain [chloroplast] + FA 16:1(7Z) chain [chloroplast] + FA 18:2(9Z,12Z) chain [chloroplast] + TG backbone [chloroplast] | several | - | - | -
SLIMEr_1311: SLIME reaction | [GL0301] TG(16:1(7Z)_16:1(7Z)_18:1(9Z)) [plastoglobuli] -> 2 FA 16:1(7Z) chain [chloroplast] + FA 18:1(9Z) chain [chloroplast] + TG backbone [chloroplast] | several | - | - | -
SLIMEr_1312: SLIME reaction | [GL0301] TG(16:1(7Z)/16:2(7Z,10Z)/18:0) [plastoglobuli] -> FA 16:1(7Z) chain [chloroplast] + FA 16:2(7Z,10Z) chain [chloroplast] + FA 18:0 chain [chloroplast] + TG backbone [chloroplast] | several | - | - | -
SLIMEr_1313: SLIME reaction | [GL0301] TG(18:2(9Z,12Z)/16:2(7Z,10Z)/16:0) [plastoglobuli] -> FA 16:0 chain [chloroplast] + FA 16:2(7Z,10Z) chain [chloroplast] + FA 18:2(9Z,12Z) chain [chloroplast] + TG backbone [chloroplast] | several | - | - | -
SLIMEr_1314: SLIME reaction | [GL0301] TG(16:0_16:1(7Z)_18:3(9Z,12Z,15Z)) [plastoglobuli] -> FA 16:0 chain [chloroplast] + FA 16:1(7Z) chain [chloroplast] + FA 18:3(9Z,12Z,15Z) chain [chloroplast] + TG backbone [chloroplast] | several | - | - | -
SLIMEr_1315: SLIME reaction | [GL0301] TG(16:1(7Z)_16:2(7Z,10Z)_18:1(9Z)) [plastoglobuli] -> FA 16:1(7Z) chain [chloroplast] + FA 16:2(7Z,10Z) chain [chloroplast] + FA 18:1(9Z) chain [chloroplast] + TG backbone [chloroplast] | several | - | - | -
SLIMEr_1316: SLIME reaction | [GL0301] TG(16:1(7Z)_16:1(7Z)_18:2(9Z,12Z)) [plastoglobuli] -> 2 FA 16:1(7Z) chain [chloroplast] + FA 18:2(9Z,12Z) chain [chloroplast] + TG backbone [chloroplast] | several | - | - | -
SLIMEr_1317: SLIME reaction | [GL0301] TG(18:1(9Z)/16:0/16:3(7Z,10Z,13Z)) [plastoglobuli] -> FA 16:0 chain [chloroplast] + FA 16:3(7Z,10Z,13Z) chain [chloroplast] + FA 18:1(9Z) chain [chloroplast] + TG backbone [chloroplast] | several | - | - | -
SLIMEr_1318: SLIME reaction | [GL0301] TG(16:2(7Z,10Z)/16:2(7Z,10Z)/18:0) [plastoglobuli] -> 2 FA 16:2(7Z,10Z) chain [chloroplast] + FA 18:0 chain [chloroplast] + TG backbone [chloroplast] | several | - | - | -
SLIMEr_1319: SLIME reaction | [GL0301] TG(18:2(9Z,12Z)/16:3(7Z,10Z,13Z)/16:0) [plastoglobuli] -> FA 16:0 chain [chloroplast] + FA 16:3(7Z,10Z,13Z) chain [chloroplast] + FA 18:2(9Z,12Z) chain [chloroplast] + TG backbone [chloroplast] | several | - | - | -
SLIMEr_1320: SLIME reaction | [GL0301] TG(16:0_16:2(7Z,10Z)_18:3(9Z,12Z,15Z)) [plastoglobuli] -> FA 16:0 chain [chloroplast] + FA 16:2(7Z,10Z) chain [chloroplast] + FA 18:3(9Z,12Z,15Z) chain [chloroplast] + TG backbone [chloroplast] | several | - | - | -
SLIMEr_1321: SLIME reaction | [GL0301] TG(16:1(7Z)_16:2(7Z,10Z)_18:2(9Z,12Z)) [plastoglobuli] -> FA 16:1(7Z) chain [chloroplast] + FA 16:2(7Z,10Z) chain [chloroplast] + FA 18:2(9Z,12Z) chain [chloroplast] + TG backbone [chloroplast] | several | - | - | -
SLIMEr_1322: SLIME reaction | [GL0301] TG(16:2(7Z,10Z)_16:2(7Z,10Z)_18:1(9Z)) [plastoglobuli] -> 2 FA 16:2(7Z,10Z) chain [chloroplast] + FA 18:1(9Z) chain [chloroplast] + TG backbone [chloroplast] | several | - | - | -
SLIMEr_1323: SLIME reaction | [GL0301] TG(18:1(9Z)/16:1(7Z)/16:3(7Z,10Z,13Z)) [plastoglobuli] -> FA 16:1(7Z) chain [chloroplast] + FA 16:3(7Z,10Z,13Z) chain [chloroplast] + FA 18:1(9Z) chain [chloroplast] + TG backbone [chloroplast] | several | - | - | -
SLIMEr_1324: SLIME reaction | [GL0301] TG(16:2(7Z,10Z)/16:3(7Z,10Z,13Z)/18:0) [plastoglobuli] -> FA 16:2(7Z,10Z) chain [chloroplast] + FA 16:3(7Z,10Z,13Z) chain [chloroplast] + FA 18:0 chain [chloroplast] + TG backbone [chloroplast] | several | - | - | -
SLIMEr_1325: SLIME reaction | [GL0301] TG(16:1(7Z)/16:1(7Z)/18:3(9Z,12Z,15Z)) [plastoglobuli] -> 2 FA 16:1(7Z) chain [chloroplast] + FA 18:3(9Z,12Z,15Z) chain [chloroplast] + TG backbone [chloroplast] | several | - | - | -
SLIMEr_1326: SLIME reaction | [GL0301] TG(16:0_16:3(7Z,10Z,13Z)_18:3(9Z,12Z,15Z)) [plastoglobuli] -> FA 16:0 chain [chloroplast] + FA 16:3(7Z,10Z,13Z) chain [chloroplast] + FA 18:3(9Z,12Z,15Z) chain [chloroplast] + TG backbone [chloroplast] | several | - | - | -
SLIMEr_1327: SLIME reaction | [GL0301] TG(16:1(7Z)_16:3(7Z,10Z,13Z)_18:2(9Z,12Z)) [plastoglobuli] -> FA 16:1(7Z) chain [chloroplast] + FA 16:3(7Z,10Z,13Z) chain [chloroplast] + FA 18:2(9Z,12Z) chain [chloroplast] + TG backbone [chloroplast] | several | - | - | -
SLIMEr_1328: SLIME reaction | [GL0301] TG(16:1(7Z)_16:2(7Z,10Z)_18:3(9Z,12Z,15Z)) [plastoglobuli] -> FA 16:1(7Z) chain [chloroplast] + FA 16:2(7Z,10Z) chain [chloroplast] + FA 18:3(9Z,12Z,15Z) chain [chloroplast] + TG backbone [chloroplast] | several | - | - | -
SLIMEr_1329: SLIME reaction | [GL0301] TG(16:2(7Z,10Z)_16:2(7Z,10Z)_18:2(9Z,12Z)) [plastoglobuli] -> 2 FA 16:2(7Z,10Z) chain [chloroplast] + FA 18:2(9Z,12Z) chain [chloroplast] + TG backbone [chloroplast] | several | - | - | -
SLIMEr_1330: SLIME reaction | [GL0301] TG(16:2(7Z,10Z)_16:3(7Z,10Z,13Z)_18:1(9Z)) [plastoglobuli] -> FA 16:2(7Z,10Z) chain [chloroplast] + FA 16:3(7Z,10Z,13Z) chain [chloroplast] + FA 18:1(9Z) chain [chloroplast] + TG backbone [chloroplast] | several | - | - | -
SLIMEr_1331: SLIME reaction | [GL0301] TG(18:3(9Z,12Z,15Z)/16:3(7Z,10Z,13Z)/16:1(7Z)) [plastoglobuli] -> FA 16:1(7Z) chain [chloroplast] + FA 16:3(7Z,10Z,13Z) chain [chloroplast] + FA 18:3(9Z,12Z,15Z) chain [chloroplast] + TG backbone [chloroplast] | several | - | - | -
SLIMEr_1332: SLIME reaction | [GL0301] TG(16:2(7Z,10Z)_16:3(7Z,10Z,13Z)_18:2(9Z,12Z)) [plastoglobuli] -> FA 16:2(7Z,10Z) chain [chloroplast] + FA 16:3(7Z,10Z,13Z) chain [chloroplast] + FA 18:2(9Z,12Z) chain [chloroplast] + TG backbone [chloroplast] | several | - | - | -
SLIMEr_1333: SLIME reaction | [GL0301] TG(16:2(7Z,10Z)_16:2(7Z,10Z)_18:3(9Z,12Z,15Z)) [plastoglobuli] -> 2 FA 16:2(7Z,10Z) chain [chloroplast] + FA 18:3(9Z,12Z,15Z) chain [chloroplast] + TG backbone [chloroplast] | several | - | - | -
SLIMEr_1334: SLIME reaction | [GL0301] TG(16:2(7Z,10Z)_16:3(7Z,10Z,13Z)_18:3(9Z,12Z,15Z)) [plastoglobuli] -> FA 16:2(7Z,10Z) chain [chloroplast] + FA 16:3(7Z,10Z,13Z) chain [chloroplast] + FA 18:3(9Z,12Z,15Z) chain [chloroplast] + TG backbone [chloroplast] | several | - | - | -
SLIMEr_1335: SLIME reaction | [GL0301] TG(18:2(9Z,12Z)/16:3(7Z,10Z,13Z)/16:3(7Z,10Z,13Z)) [plastoglobuli] -> 2 FA 16:3(7Z,10Z,13Z) chain [chloroplast] + FA 18:2(9Z,12Z) chain [chloroplast] + TG backbone [chloroplast] | several | - | - | -
SLIMEr_1336: SLIME reaction | [GL0301] TG(18:3(9Z,12Z,15Z)/16:3(7Z,10Z,13Z)/16:3(7Z,10Z,13Z)) [plastoglobuli] -> 2 FA 16:3(7Z,10Z,13Z) chain [chloroplast] + FA 18:3(9Z,12Z,15Z) chain [chloroplast] + TG backbone [chloroplast] | several | - | - | -
SLIMEr_1339: SLIME reaction | [GL0301] TG(18:1(9Z)/16:0/18:0) [plastoglobuli] -> FA 16:0 chain [chloroplast] + FA 18:0 chain [chloroplast] + FA 18:1(9Z) chain [chloroplast] + TG backbone [chloroplast] | several | - | - | -
SLIMEr_1343: SLIME reaction | [GL0301] TG(18:1(9Z)/16:1(7Z)/18:0) [plastoglobuli] -> FA 16:1(7Z) chain [chloroplast] + FA 18:0 chain [chloroplast] + FA 18:1(9Z) chain [chloroplast] + TG backbone [chloroplast] | several | - | - | -
SLIMEr_1345: SLIME reaction | [GL0301] TG(18:1(9Z)/16:0/18:1(9Z)) [plastoglobuli] -> FA 16:0 chain [chloroplast] + 2 FA 18:1(9Z) chain [chloroplast] + TG backbone [chloroplast] | several | - | - | -
SLIMEr_1348: SLIME reaction | [GL0301] TG(16:0_18:1(9Z)_18:2(9Z,12Z)) [plastoglobuli] -> FA 16:0 chain [chloroplast] + FA 18:1(9Z) chain [chloroplast] + FA 18:2(9Z,12Z) chain [chloroplast] + TG backbone [chloroplast] | several | - | - | -
SLIMEr_1350: SLIME reaction | [GL0301] TG(16:0/18:3(9Z,12Z,15Z)/18:0) [plastoglobuli] -> FA 16:0 chain [chloroplast] + FA 18:0 chain [chloroplast] + FA 18:3(9Z,12Z,15Z) chain [chloroplast] + TG backbone [chloroplast] | several | - | - | -
SLIMEr_1351: SLIME reaction | [GL0301] TG(18:1(9Z)/16:2(7Z,10Z)/18:0) [plastoglobuli] -> FA 16:2(7Z,10Z) chain [chloroplast] + FA 18:0 chain [chloroplast] + FA 18:1(9Z) chain [chloroplast] + TG backbone [chloroplast] | several | - | - | -
SLIMEr_1352: SLIME reaction | [GL0301] TG(18:2(9Z,12Z)/16:1(7Z)/18:0) [plastoglobuli] -> FA 16:1(7Z) chain [chloroplast] + FA 18:0 chain [chloroplast] + FA 18:2(9Z,12Z) chain [chloroplast] + TG backbone [chloroplast] | several | - | - | -
SLIMEr_1353: SLIME reaction | [GL0301] TG(18:1(9Z)/16:1(7Z)/18:1(9Z)) [plastoglobuli] -> FA 16:1(7Z) chain [chloroplast] + 2 FA 18:1(9Z) chain [chloroplast] + TG backbone [chloroplast] | several | - | - | -
SLIMEr_1355: SLIME reaction | [GL0301] TG(18:2(9Z,12Z)/18:2(9Z,12Z)/16:0) [plastoglobuli] -> FA 16:0 chain [chloroplast] + 2 FA 18:2(9Z,12Z) chain [chloroplast] + TG backbone [chloroplast] | several | - | - | -
SLIMEr_1357: SLIME reaction | [GL0301] TG(16:1(7Z)_18:1(9Z)_18:2(9Z,12Z)) [plastoglobuli] -> FA 16:1(7Z) chain [chloroplast] + FA 18:1(9Z) chain [chloroplast] + FA 18:2(9Z,12Z) chain [chloroplast] + TG backbone [chloroplast] | several | - | - | -
SLIMEr_1358: SLIME reaction | [GL0301] TG(18:2(9Z,12Z)/16:2(7Z,10Z)/18:0) [plastoglobuli] -> FA 16:2(7Z,10Z) chain [chloroplast] + FA 18:0 chain [chloroplast] + FA 18:2(9Z,12Z) chain [chloroplast] + TG backbone [chloroplast] | several | - | - | -
SLIMEr_1359: SLIME reaction | [GL0301] TG(16:0_18:1(9Z)_18:3(9Z,12Z,15Z)) [plastoglobuli] -> FA 16:0 chain [chloroplast] + FA 18:1(9Z) chain [chloroplast] + FA 18:3(9Z,12Z,15Z) chain [chloroplast] + TG backbone [chloroplast] | several | - | - | -
SLIMEr_1360: SLIME reaction | [GL0301] TG(18:1(9Z)/16:2(7Z,10Z)/18:1(9Z)) [plastoglobuli] -> FA 16:2(7Z,10Z) chain [chloroplast] + 2 FA 18:1(9Z) chain [chloroplast] + TG backbone [chloroplast] | several | - | - | -
SLIMEr_1362: SLIME reaction | [GL0301] TG(16:0_18:2(9Z,12Z)_18:3(9Z,12Z,15Z)) [plastoglobuli] -> FA 16:0 chain [chloroplast] + FA 18:2(9Z,12Z) chain [chloroplast] + FA 18:3(9Z,12Z,15Z) chain [chloroplast] + TG backbone [chloroplast] | several | - | - | -
SLIMEr_1363: SLIME reaction | [GL0301] TG(16:1(7Z)_18:2(9Z,12Z)_18:2(9Z,12Z)) [plastoglobuli] -> FA 16:1(7Z) chain [chloroplast] + 2 FA 18:2(9Z,12Z) chain [chloroplast] + TG backbone [chloroplast] | several | - | - | -
SLIMEr_1364: SLIME reaction | [GL0301] TG(16:2(7Z,10Z)_18:1(9Z)_18:2(9Z,12Z)) [plastoglobuli] -> FA 16:2(7Z,10Z) chain [chloroplast] + FA 18:1(9Z) chain [chloroplast] + FA 18:2(9Z,12Z) chain [chloroplast] + TG backbone [chloroplast] | several | - | - | -
SLIMEr_1365: SLIME reaction | [GL0301] TG(18:2(9Z,12Z)/16:3(7Z,10Z,13Z)/18:0) [plastoglobuli] -> FA 16:3(7Z,10Z,13Z) chain [chloroplast] + FA 18:0 chain [chloroplast] + FA 18:2(9Z,12Z) chain [chloroplast] + TG backbone [chloroplast] | several | - | - | -
SLIMEr_1366: SLIME reaction | [GL0301] TG(18:3(9Z,12Z,15Z)/16:2(7Z,10Z)/18:0) [plastoglobuli] -> FA 16:2(7Z,10Z) chain [chloroplast] + FA 18:0 chain [chloroplast] + FA 18:3(9Z,12Z,15Z) chain [chloroplast] + TG backbone [chloroplast] | several | - | - | -
SLIMEr_1367: SLIME reaction | [GL0301] TG(18:1(9Z)/16:1(7Z)/18:3(9Z,12Z,15Z)) [plastoglobuli] -> FA 16:1(7Z) chain [chloroplast] + FA 18:1(9Z) chain [chloroplast] + FA 18:3(9Z,12Z,15Z) chain [chloroplast] + TG backbone [chloroplast] | several | - | - | -
SLIMEr_1369: SLIME reaction | [GL0301] TG(16:0_18:3(9Z,12Z,15Z)_18:3(9Z,12Z,15Z)) [plastoglobuli] -> FA 16:0 chain [chloroplast] + 2 FA 18:3(9Z,12Z,15Z) chain [chloroplast] + TG backbone [chloroplast] | several | - | - | -
SLIMEr_1370: SLIME reaction | [GL0301] TG(16:1(7Z)_18:2(9Z,12Z)_18:3(9Z,12Z,15Z)) [plastoglobuli] -> FA 16:1(7Z) chain [chloroplast] + FA 18:2(9Z,12Z) chain [chloroplast] + FA 18:3(9Z,12Z,15Z) chain [chloroplast] + TG backbone [chloroplast] | several | - | - | -
SLIMEr_1371: SLIME reaction | [GL0301] TG(16:2(7Z,10Z)_18:2(9Z,12Z)_18:2(9Z,12Z)) [plastoglobuli] -> FA 16:2(7Z,10Z) chain [chloroplast] + 2 FA 18:2(9Z,12Z) chain [chloroplast] + TG backbone [chloroplast] | several | - | - | -
SLIMEr_1372: SLIME reaction | [GL0301] TG(16:3(7Z,10Z,13Z)_18:1(9Z)_18:2(9Z,12Z)) [plastoglobuli] -> FA 16:3(7Z,10Z,13Z) chain [chloroplast] + FA 18:1(9Z) chain [chloroplast] + FA 18:2(9Z,12Z) chain [chloroplast] + TG backbone [chloroplast] | several | - | - | -
SLIMEr_1373: SLIME reaction | [GL0301] TG(18:3(9Z,12Z,15Z)/16:3(7Z,10Z,13Z)/18:0) [plastoglobuli] -> FA 16:3(7Z,10Z,13Z) chain [chloroplast] + FA 18:0 chain [chloroplast] + FA 18:3(9Z,12Z,15Z) chain [chloroplast] + TG backbone [chloroplast] | several | - | - | -
SLIMEr_1374: SLIME reaction | [GL0301] TG(16:2(7Z,10Z)_18:1(9Z)_18:3(9Z,12Z,15Z)) [plastoglobuli] -> FA 16:2(7Z,10Z) chain [chloroplast] + FA 18:1(9Z) chain [chloroplast] + FA 18:3(9Z,12Z,15Z) chain [chloroplast] + TG backbone [chloroplast] | several | - | - | -
SLIMEr_1375: SLIME reaction | [GL0301] TG(18:3(9Z,12Z,15Z)/18:3(9Z,12Z,15Z)/16:1(7Z)) [plastoglobuli] -> FA 16:1(7Z) chain [chloroplast] + 2 FA 18:3(9Z,12Z,15Z) chain [chloroplast] + TG backbone [chloroplast] | several | - | - | -
SLIMEr_1376: SLIME reaction | [GL0301] TG(16:2(7Z,10Z)_18:2(9Z,12Z)_18:3(9Z,12Z,15Z)) [plastoglobuli] -> FA 16:2(7Z,10Z) chain [chloroplast] + FA 18:2(9Z,12Z) chain [chloroplast] + FA 18:3(9Z,12Z,15Z) chain [chloroplast] + TG backbone [chloroplast] | several | - | - | -
SLIMEr_1377: SLIME reaction | [GL0301] TG(16:3(7Z,10Z,13Z)_18:2(9Z,12Z)_18:2(9Z,12Z)) [plastoglobuli] -> FA 16:3(7Z,10Z,13Z) chain [chloroplast] + 2 FA 18:2(9Z,12Z) chain [chloroplast] + TG backbone [chloroplast] | several | - | - | -
SLIMEr_1378: SLIME reaction | [GL0301] TG(18:3(9Z,12Z,15Z)/16:3(7Z,10Z,13Z)/18:1(9Z)) [plastoglobuli] -> FA 16:3(7Z,10Z,13Z) chain [chloroplast] + FA 18:1(9Z) chain [chloroplast] + FA 18:3(9Z,12Z,15Z) chain [chloroplast] + TG backbone [chloroplast] | several | - | - | -
SLIMEr_1379: SLIME reaction | [GL0301] TG(16:2(7Z,10Z)_18:3(9Z,12Z,15Z)_18:3(9Z,12Z,15Z)) [plastoglobuli] -> FA 16:2(7Z,10Z) chain [chloroplast] + 2 FA 18:3(9Z,12Z,15Z) chain [chloroplast] + TG backbone [chloroplast] | several | - | - | -
SLIMEr_1380: SLIME reaction | [GL0301] TG(16:3(7Z,10Z,13Z)_18:2(9Z,12Z)_18:3(9Z,12Z,15Z)) [plastoglobuli] -> FA 16:3(7Z,10Z,13Z) chain [chloroplast] + FA 18:2(9Z,12Z) chain [chloroplast] + FA 18:3(9Z,12Z,15Z) chain [chloroplast] + TG backbone [chloroplast] | several | - | - | -
SLIMEr_1381: SLIME reaction | [GL0301] TG(16:3(7Z,10Z,13Z)_18:3(9Z,12Z,15Z)_18:3(9Z,12Z,15Z)) [plastoglobuli] -> FA 16:3(7Z,10Z,13Z) chain [chloroplast] + 2 FA 18:3(9Z,12Z,15Z) chain [chloroplast] + TG backbone [chloroplast] | several | - | - | -
SLIMEr_1394: SLIME reaction | [GL0301] TG(18:1(9Z)/18:2(9Z,12Z)/18:0) [plastoglobuli] -> FA 18:0 chain [chloroplast] + FA 18:1(9Z) chain [chloroplast] + FA 18:2(9Z,12Z) chain [chloroplast] + TG backbone [chloroplast] | several | - | - | -
SLIMEr_1402: SLIME reaction | [GL0301] TG(18:2(9Z,12Z)/18:2(9Z,12Z)/18:0) [plastoglobuli] -> FA 18:0 chain [chloroplast] + 2 FA 18:2(9Z,12Z) chain [chloroplast] + TG backbone [chloroplast] | several | - | - | -
SLIMEr_1404: SLIME reaction | [GL0301] TG(18:1(9Z)/18:2(9Z,12Z)/18:1(9Z)) [plastoglobuli] -> 2 FA 18:1(9Z) chain [chloroplast] + FA 18:2(9Z,12Z) chain [chloroplast] + TG backbone [chloroplast] | several | - | - | -
SLIMEr_1409: SLIME reaction | [GL0301] TG(18:2(9Z,12Z)/18:3(9Z,12Z,15Z)/18:0) [plastoglobuli] -> FA 18:0 chain [chloroplast] + FA 18:2(9Z,12Z) chain [chloroplast] + FA 18:3(9Z,12Z,15Z) chain [chloroplast] + TG backbone [chloroplast] | several | - | - | -
SLIMEr_1411: SLIME reaction | [GL0301] TG(18:1(9Z)_18:2(9Z,12Z)_18:2(9Z,12Z)) [plastoglobuli] -> FA 18:1(9Z) chain [chloroplast] + 2 FA 18:2(9Z,12Z) chain [chloroplast] + TG backbone [chloroplast] | several | - | - | -
SLIMEr_1415: SLIME reaction | [GL0301] TG(18:3(9Z,12Z,15Z)/18:3(9Z,12Z,15Z)/18:0) [plastoglobuli] -> FA 18:0 chain [chloroplast] + 2 FA 18:3(9Z,12Z,15Z) chain [chloroplast] + TG backbone [chloroplast] | several | - | - | -
SLIMEr_1417: SLIME reaction | [GL0301] TG(18:1(9Z)_18:2(9Z,12Z)_18:3(9Z,12Z,15Z)) [plastoglobuli] -> FA 18:1(9Z) chain [chloroplast] + FA 18:2(9Z,12Z) chain [chloroplast] + FA 18:3(9Z,12Z,15Z) chain [chloroplast] + TG backbone [chloroplast] | several | - | - | -
SLIMEr_1419: SLIME reaction | [GL0301] TG(18:2(9Z,12Z)/18:2(9Z,12Z)/18:2(9Z,12Z)) [plastoglobuli] -> 3 FA 18:2(9Z,12Z) chain [chloroplast] + TG backbone [chloroplast] | several | - | - | -
SLIMEr_1421: SLIME reaction | [GL0301] TG(18:3(9Z,12Z,15Z)/18:3(9Z,12Z,15Z)/18:1(9Z)) [plastoglobuli] -> FA 18:1(9Z) chain [chloroplast] + 2 FA 18:3(9Z,12Z,15Z) chain [chloroplast] + TG backbone [chloroplast] | several | - | - | -
SLIMEr_1423: SLIME reaction | [GL0301] TG(18:2(9Z,12Z)_18:2(9Z,12Z)_18:3(9Z,12Z,15Z)) [plastoglobuli] -> 2 FA 18:2(9Z,12Z) chain [chloroplast] + FA 18:3(9Z,12Z,15Z) chain [chloroplast] + TG backbone [chloroplast] | several | - | - | -
SLIMEr_1425: SLIME reaction | [GL0301] TG(18:2(9Z,12Z)_18:3(9Z,12Z,15Z)_18:3(9Z,12Z,15Z)) [plastoglobuli] -> FA 18:2(9Z,12Z) chain [chloroplast] + 2 FA 18:3(9Z,12Z,15Z) chain [chloroplast] + TG backbone [chloroplast] | several | - | - | -
SLIMEr_1427: SLIME reaction | [GL0301] TG(18:3(9Z,12Z,15Z)/18:3(9Z,12Z,15Z)/18:3(9Z,12Z,15Z)) [plastoglobuli] -> 3 FA 18:3(9Z,12Z,15Z) chain [chloroplast] + TG backbone [chloroplast] | several | - | - | -
SLIMEr_1628: SLIME reaction | [FA0101] FA 16:1(7Z) [chloroplastMembrane] -> FA 16:1(7Z) chain [chloroplast] + fatty acid backbone [chloroplast] | several | - | - | -
SLIMEr_1629: SLIME reaction | [FA0101] FA 16:2(7Z,10Z) [chloroplastMembrane] -> FA 16:2(7Z,10Z) chain [chloroplast] + fatty acid backbone [chloroplast] | several | - | - | -
SLIMEr_1630: SLIME reaction | [FA0101] FA 16:3(7Z,10Z,13Z) [chloroplastMembrane] -> FA 16:3(7Z,10Z,13Z) chain [chloroplast] + fatty acid backbone [chloroplast] | several | - | - | -
SLIMEr_1631: SLIME reaction | [FA0101] FA 18:2(9Z,12Z) [chloroplastMembrane] -> FA 18:2(9Z,12Z) chain [chloroplast] + fatty acid backbone [chloroplast] | several | - | - | -
SLIMEr_1632: SLIME reaction | [FA0101] FA 18:3(9Z,12Z,15Z) [chloroplastMembrane] -> FA 18:3(9Z,12Z,15Z) chain [chloroplast] + fatty acid backbone [chloroplast] | several | - | - | -
SLIMEr_269: SLIME reaction | [PR010401] Chlorophyll_a -> Chlorophyll backbone + Chlorophyll-a chain + Phytyl chain | chloroplast | - | - | -
SLIMEr_270: SLIME reaction | [PR010401] Chlorophyll_b -> Chlorophyll backbone + Chlorophyll-b chain + Phytyl chain | chloroplast | - | - | -